One subsystem of 47678.1147 (emmamglass/PATHGENN), a genome-scale metabolic model of Bacteroides caccae: 3 reactions and 4 genes.
The model file names no subsystems; reactions are grouped by the subsystem or pathway that their identifiers have in BiGG, VMH, KEGG or MetaCyc, so a group may be only a fragment of its pathway.
Identifiers like vei:Veis_0353 are KEGG genes, often of other species, which seem to stand in for this genome's matching genes.

1. Acrylamidase, EC 3.5.1.4
   Acrylamide + H2O → Acrylate + NH3  (cytosol)
   Genes: vei:Veis_0353 or lagg:B0E33_10030

2. rxn03799, EC 2.8.3.12
   Acetyl-CoA + Acrylate ⇌ Acetate + Acrylyl-CoA  (cytosol)
   Genes: acou:A5CBH24_21700

3. rxn03704, EC 1.13.11.2
   3-Vinylcatechol + O2 → 2-Hydroxy-6-oxoocta-2,4,7-trienoate + H+  (cytosol)
   Genes: sdj:NCTC13534_00262

Subsystem: Styrene degradation